BF_BR_Cellulose (itsamit/BovineGut): Glycosphingolipid biosynthesis - ganglio series
Organism: an organism or community that the file does not name
3 reactions and 21 genes.
The model file names no subsystems; reactions are grouped by the subsystem or pathway that their identifiers have in BiGG, VMH, KEGG or MetaCyc, so a group may be only a fragment of its pathway.

1. D Galactosyl N acetyl D galactosaminyl N acetylneuraminyl D galactosyl D glucosylceramide galactohydrolase, EC 3.2.1.23
   H2O + GM1 <-> Galactose + GM2  (c0br)
   Genes: fig|6666666.1104739.peg.1291 or fig|6666666.1104739.peg.1735 or fig|6666666.1104739.peg.1436 or fig|6666666.1104739.peg.1930

2. CMP N acetylneuraminate alpha N acetylneuraminyl 2 3 beta D galactoside alpha 2 8 N acetylneuraminyltransferase, EC 2.4.99.8
   CMP-N-acetylneuraminate + GM3 <-> GD3 + CMP + H+  (c0bf)
   Genes: fig|6666666.1032887.peg.3363

3. D Galactosyl N acetyl D galactosaminyl N acetylneuraminyl D galactosyl D glucosylceramide galactohydrolase, EC 3.2.1.23
   H2O + GM1 <-> Galactose + GM2  (c0bf)
   Genes: fig|6666666.1032887.peg.905 or fig|6666666.1032887.peg.3295 or fig|6666666.1032887.peg.3066 or fig|6666666.1032887.peg.257 or fig|6666666.1032887.peg.1166 or fig|6666666.1032887.peg.291 or fig|6666666.1032887.peg.3127 or fig|6666666.1032887.peg.1806 or fig|6666666.1032887.peg.614 or fig|6666666.1032887.peg.2198 or fig|6666666.1032887.peg.133 or fig|6666666.1032887.peg.293 or fig|6666666.1032887.peg.1157 or fig|6666666.1032887.peg.135 or fig|6666666.1032887.peg.2567 or fig|6666666.1032887.peg.405